Valine, leucine and isoleucine degradation in an organism or community that the file does not name
Subsystem of SRR9274769.asm1 (Gibbons-Lab/2021_microbiome_course_data), a genome-scale metabolic model of an organism or community that the file does not name. It holds 3 reactions and 1 gene.
The model file names no subsystems; reactions are grouped by the subsystem or pathway that their identifiers have in BiGG, VMH, KEGG or MetaCyc, so a group may be only a fragment of its pathway.

1. 2-oxoisovalerate dehydrogenase (acylating; 4-methyl-2-oxopentaoate) (OIVD1r), EC 1.2.1.25
   4-Methyl-2-oxopentanoate + Coenzyme A + Nicotinamide adenine dinucleotide <-> CO2 + Isovaleryl-CoA + Nicotinamide adenine dinucleotide - reduced  (cytosol)
   Genes: k141_89_39
   Rhea 25177, 25178; KEGG R01651; MetaNetX MNXR102172

2. 2-oxoisovalerate dehydrogenase (acylating; 3-methyl-2-oxobutanoate) (OIVD2), EC 1.2.1.25
   3-Methyl-2-oxobutanoate + Coenzyme A + Nicotinamide adenine dinucleotide -> CO2 + Isobutyryl-CoA + Nicotinamide adenine dinucleotide - reduced  (cytosol)
   Genes: k141_89_39
   Rhea 13997, 13998; KEGG R01210; MetaNetX MNXR102173

3. 2-oxoisovalerate dehydrogenase (acylating; 3-methyl-2-oxopentanoate) (OIVD3), EC 1.2.1.25
   (S)-3-Methyl-2-oxopentanoate + Coenzyme A + Nicotinamide adenine dinucleotide -> 2-Methylbutanoyl-CoA + CO2 + Nicotinamide adenine dinucleotide - reduced  (cytosol)
   Genes: k141_89_39
   Rhea 30907, 30908; MetaNetX MNXR102174